EMBL GEMs Ruminococcus faecis JCM 15917: Transport, Inner Membrane
Organism: Ruminococcus faecis JCM 15917
56 reactions and 17 genes.
The model file names no subsystems; reactions are grouped by the subsystem or pathway that their identifiers have in BiGG, VMH, KEGG or MetaCyc, so a group may be only a fragment of its pathway.

reaction | equation | compartment | EC | gene rule | PMID
2-Acyl-sn-glycero-3-phosphoethanolamine (n-C12:0) transporter via facilitated diffusion (periplasm) | 2-Acyl-sn-glycero-3-phosphoethanolamine (n-C12:0) [periplasm] -> 2-Acyl-sn-glycero-3-phosphoethanolamine (n-C12:0) [cytosol] | several | - | - | -
2-Acyl-sn-glycero-3-phosphoethanolamine (n-C14:0) transporter via facilitated diffusion (periplasm) | 2-Acyl-sn-glycero-3-phosphoethanolamine (n-C14:0) [periplasm] -> 2-Acyl-sn-glycero-3-phosphoethanolamine (n-C14:0) [cytosol] | several | - | - | -
2-Acyl-sn-glycero-3-phosphoethanolamine (n-C14:1) transporter via facilitated diffusion (periplasm) | 2-Acyl-sn-glycero-3-phosphoethanolamine (n-C14:1) [periplasm] -> 2-Acyl-sn-glycero-3-phosphoethanolamine (n-C14:1) [cytosol] | several | - | - | -
2-Acyl-sn-glycero-3-phosphoethanolamine (n-C16:0) transporter via facilitated diffusion (periplasm) | 2-Acyl-sn-glycero-3-phosphoethanolamine (n-C16:0) [periplasm] -> 2-Acyl-sn-glycero-3-phosphoethanolamine (n-C16:0) [cytosol] | several | - | - | -
2-Acyl-sn-glycero-3-phosphoethanolamine (n-C16:1) transporter via facilitated diffusion (periplasm) | 2-Acyl-sn-glycero-3-phosphoethanolamine (n-C16:1) [periplasm] -> 2-Acyl-sn-glycero-3-phosphoethanolamine (n-C16:1) [cytosol] | several | - | - | -
2-Acyl-sn-glycero-3-phosphoethanolamine (n-C18:0) transporter via facilitated diffusion (periplasm) | 2-Acyl-sn-glycero-3-phosphoethanolamine (n-C18:0) [periplasm] -> 2-Acyl-sn-glycero-3-phosphoethanolamine (n-C18:0) [cytosol] | several | - | - | -
2-Acyl-sn-glycero-3-phosphoethanolamine (n-C18:1) transporter via facilitated diffusion (periplasm) | 2-Acyl-sn-glycero-3-phosphoethanolamine (n-C18:1) [periplasm] -> 2-Acyl-sn-glycero-3-phosphoethanolamine (n-C18:1) [cytosol] | several | - | - | -
2-Acyl-sn-glycero-3-phosphoglycerol (n-C12:0) transporter via facilitated diffusion (periplasm) | 2-Acyl-sn-glycero-3-phosphoglycerol (n-C12:0) [periplasm] -> 2-Acyl-sn-glycero-3-phosphoglycerol (n-C12:0) [cytosol] | several | - | - | -
2-Acyl-sn-glycero-3-phosphoglycerol (n-C16:1) transporter via facilitated diffusion (periplasm) | 2-Acyl-sn-glycero-3-phosphoglycerol (n-C16:1) [periplasm] -> 2-Acyl-sn-glycero-3-phosphoglycerol (n-C16:1) [cytosol] | several | - | - | -
2-Acyl-sn-glycero-3-phosphoglycerol (n-C18:0) transporter via facilitated diffusion (periplasm) | 2-Acyl-sn-glycero-3-phosphoglycerol (n-C18:0) [periplasm] -> 2-Acyl-sn-glycero-3-phosphoglycerol (n-C18:0) [cytosol] | several | - | - | -
4 hydroxyphenylacetate transport in via proton symport periplasm | H+ [periplasm] + 4-Hydroxyphenylacetate [periplasm] -> H+ [cytosol] + 4-Hydroxyphenylacetate [cytosol] | several | - | ACZ47Z_RS02510 [WP_054752171_1] | -
N-Acetyl-D-glucosamine transport via PEP:Pyr PTS  (periplasm) | Phosphoenolpyruvate [cytosol] + N-Acetyl-D-glucosamine [periplasm] -> N-Acetyl-D-glucosamine 6-phosphate [cytosol] + Pyruvate [cytosol] | several | - | ACZ47Z_RS05345 [WP_015528823_1] and nagE [WP_054751402_1] | -
Adenine transport via proton symport (reversible) (periplasm) | Adenine [periplasm] + H+ [periplasm] <-> Adenine [cytosol] + H+ [cytosol] | several | - | ACZ47Z_RS09720 [WP_054753557_1] | -
L-arginine transport via ABC system (periplasm) | ATP [cytosol] + H2O [cytosol] + L-Arginine [periplasm] -> ADP [cytosol] + L-Arginine [cytosol] + H+ [cytosol] + Phosphate [cytosol] | several | 3.6.3.21 | WP_054751557.1 and WP_054752873.1 | -
L-ascorbate transport via PEP:Pyr PTS (periplasm) | Phosphoenolpyruvate [cytosol] + L-Ascorbate [periplasm] -> L-ascorbate-6-phosphate [cytosol] + Pyruvate [cytosol] | several | - | - | -
L-aspartate transport in via proton symport (periplasm) | L-Aspartate [periplasm] + H+ [periplasm] -> L-Aspartate [cytosol] + H+ [cytosol] | several | - | ACZ47Z_RS07790 [WP_015529179_1] | -
Cellobiose transport via PEPPyr PTS | Phosphoenolpyruvate [cytosol] + Cellobiose [extracellular space] -> Pyruvate [cytosol] + 6pgg c [cytosol] | several | - | - | -
CO2 transporter via diffusion (periplasm) | CO2 [periplasm] <-> CO2 [cytosol] | several | - | none (spontaneous) | -
Iron (III) transport via ABC system (GTP) (periplasm) | GTP [cytosol] + H2O [cytosol] + Fe3+ [periplasm] -> Fe3+ [cytosol] + GDP [cytosol] + H+ [cytosol] + Phosphate [cytosol] | several | - | WP_054752333.1 | -
Sn-glycerol-3-phosphoglycerol transport via ABC system (periplasm) | ATP [cytosol] + H2O [cytosol] + Glycerophosphoglycerol [periplasm] -> ADP [cytosol] + Glycerophosphoglycerol [cytosol] + H+ [cytosol] + Phosphate [cytosol] | several | - | - | -
D-glucose transport via PEP:Pyr PTS (periplasm) | Phosphoenolpyruvate [cytosol] + D-Glucose [periplasm] -> D-Glucose 6-phosphate [cytosol] + Pyruvate [cytosol] | several | - | ACZ47Z_RS05345 [WP_015528823_1] and WP_054752710.1 | -
L-glutamate transport via proton symport, reversible (periplasm) | L-Glutamate [periplasm] + H+ [periplasm] <-> L-Glutamate [cytosol] + H+ [cytosol] | several | - | ACZ47Z_RS07790 [WP_015529179_1] | -
Glycerol transport via channel (periplasm) | Glycerol [cytosol] <-> Glycerol [periplasm] | several | - | none (spontaneous) | -
Guanine transport in via proton symport (periplasm) | Guanine [periplasm] + H+ [periplasm] -> Guanine [cytosol] + H+ [cytosol] | several | - | ACZ47Z_RS09720 [WP_054753557_1] | -
Guanine transport via diffusion (periplasm) | Guanine [periplasm] <-> Guanine [cytosol] | several | - | - | -
H2O transport via diffusion (periplasm) | H2O [periplasm] <-> H2O [cytosol] | several | - | none (spontaneous) | -
L-histidine transport via ABC system (periplasm) | ATP [cytosol] + H2O [cytosol] + L-Histidine [periplasm] -> ADP [cytosol] + H+ [cytosol] + L-Histidine [cytosol] + Phosphate [cytosol] | several | 3.6.3.21 | WP_054751557.1 and WP_054752873.1 | -
Hypoxanthine transport in via proton symport (periplasm) | H+ [periplasm] + Hypoxanthine [periplasm] -> H+ [cytosol] + Hypoxanthine [cytosol] | several | - | ACZ47Z_RS09720 [WP_054753557_1] | -
Hypoxanthine transport (periplasm) | Hypoxanthine [periplasm] <-> Hypoxanthine [cytosol] | several | - | - | -
L-alanyl-L-glutamate transport in via proton symport (periplasm) | L-alanine-L-glutamate [periplasm] + H+ [periplasm] -> L-alanine-L-glutamate [cytosol] + H+ [cytosol] | several | - | - | -
Maltose transport via PEP:Pyr PTS (periplasm) | Phosphoenolpyruvate [cytosol] + Maltose [periplasm] -> Maltose 6'-phosphate [cytosol] + Pyruvate [cytosol] | several | - | ACZ47Z_RS05345 [WP_015528823_1] and WP_054752710.1 | -
Phosphatidylethanolamine transport via ABC system (n-C12:0, periplasm) | ATP [cytosol] + H2O [cytosol] + Phosphatidylethanolamine (didodecanoyl, n-C12:0) [cytosol] -> ADP [cytosol] + H+ [cytosol] + Phosphate [cytosol] + Phosphatidylethanolamine (didodecanoyl, n-C12:0) [periplasm] | several | - | WP_054752337.1 or ACZ47Z_RS03025 [WP_054753229_1] or WP_083475138.1 | -
Phosphatidylethanolamine transport via ABC system (n-C14:0, periplasm) | ATP [cytosol] + H2O [cytosol] + Phosphatidylethanolamine (ditetradecanoyl, n-C14:0) [cytosol] -> ADP [cytosol] + H+ [cytosol] + Phosphate [cytosol] + Phosphatidylethanolamine (ditetradecanoyl, n-C14:0) [periplasm] | several | - | WP_054752337.1 or ACZ47Z_RS03025 [WP_054753229_1] or WP_083475138.1 | -
Phosphatidylethanolamine transport via ABC system (n-C14:1, periplasm) | ATP [cytosol] + H2O [cytosol] + Phosphatidylethanolamine (ditetradec-7-enoyl, n-C14:1) [cytosol] -> ADP [cytosol] + H+ [cytosol] + Phosphate [cytosol] + Phosphatidylethanolamine (ditetradec-7-enoyl, n-C14:1) [periplasm] | several | - | WP_054752337.1 or ACZ47Z_RS03025 [WP_054753229_1] or WP_083475138.1 | -
Phosphatidylethanolamine transport via ABC system (n-C16:0, periplasm) | ATP [cytosol] + H2O [cytosol] + Phosphatidylethanolamine (dihexadecanoyl, n-C16:0) [cytosol] -> ADP [cytosol] + H+ [cytosol] + Phosphate [cytosol] + Phosphatidylethanolamine (dihexadecanoyl, n-C16:0) [periplasm] | several | - | WP_054752337.1 or ACZ47Z_RS03025 [WP_054753229_1] or WP_083475138.1 | -
Phosphatidylethanolamine transport via ABC system (n-C16:1, periplasm) | ATP [cytosol] + H2O [cytosol] + Phosphatidylethanolamine (dihexadec-9enoyl, n-C16:1) [cytosol] -> ADP [cytosol] + H+ [cytosol] + Phosphate [cytosol] + Phosphatidylethanolamine (dihexadec-9enoyl, n-C16:1) [periplasm] | several | - | WP_054752337.1 or ACZ47Z_RS03025 [WP_054753229_1] or WP_083475138.1 | -
Phosphatidylethanolamine transport via ABC system (n-C18:0, periplasm) | ATP [cytosol] + H2O [cytosol] + Phosphatidylethanolamine (dioctadecanoyl, n-C18:0) [cytosol] -> ADP [cytosol] + H+ [cytosol] + Phosphate [cytosol] + Phosphatidylethanolamine (dioctadecanoyl, n-C18:0) [periplasm] | several | - | WP_054752337.1 or ACZ47Z_RS03025 [WP_054753229_1] or WP_083475138.1 | -
Phosphatidylethanolamine transport via ABC system (n-C18:1, periplasm) | ATP [cytosol] + H2O [cytosol] + Phosphatidylethanolamine (dioctadec-11-enoyl, n-C18:1) [cytosol] -> ADP [cytosol] + H+ [cytosol] + Phosphate [cytosol] + Phosphatidylethanolamine (dioctadec-11-enoyl, n-C18:1) [periplasm] | several | - | WP_054752337.1 or ACZ47Z_RS03025 [WP_054753229_1] or WP_083475138.1 | -
Phosphatidylglycerol transport via ABC system (n-C12:0, periplasm) | ATP [cytosol] + H2O [cytosol] + Phosphatidylglycerol (didodecanoyl, n-C12:0) [cytosol] -> ADP [cytosol] + H+ [cytosol] + Phosphate [cytosol] + Phosphatidylglycerol (didodecanoyl, n-C12:0) [periplasm] | several | - | WP_054752337.1 or ACZ47Z_RS03025 [WP_054753229_1] or WP_083475138.1 | -
Phosphatidylglycerol transport via ABC system (n-C16:0, periplasm) | ATP [cytosol] + H2O [cytosol] + Phosphatidylglycerol (dihexadecanoyl, n-C16:0) [cytosol] -> ADP [cytosol] + H+ [cytosol] + Phosphate [cytosol] + Phosphatidylglycerol (dihexadecanoyl, n-C16:0) [periplasm] | several | - | WP_054752337.1 or ACZ47Z_RS03025 [WP_054753229_1] or WP_083475138.1 | -
Phosphatidylglycerol transport via ABC system (n-C16:1, periplasm) | ATP [cytosol] + H2O [cytosol] + Phosphatidylglycerol (dihexadec-9-enoyl, n-C16:1) [cytosol] -> ADP [cytosol] + H+ [cytosol] + Phosphate [cytosol] + Phosphatidylglycerol (dihexadec-9-enoyl, n-C16:1) [periplasm] | several | - | WP_054752337.1 or ACZ47Z_RS03025 [WP_054753229_1] or WP_083475138.1 | -
Phosphatidylglycerol transport via ABC system (n-C18:0, periplasm) | ATP [cytosol] + H2O [cytosol] + Phosphatidylglycerol (dioctadecanoyl, n-C18:0) [cytosol] -> ADP [cytosol] + H+ [cytosol] + Phosphate [cytosol] + Phosphatidylglycerol (dioctadecanoyl, n-C18:0) [periplasm] | several | - | WP_054752337.1 or ACZ47Z_RS03025 [WP_054753229_1] or WP_083475138.1 | -
Phosphatidylglycerol transport via ABC system (n-C18:1, periplasm) | ATP [cytosol] + H2O [cytosol] + Phosphatidylglycerol (dioctadec-11-enoyl, n-C18:1) [cytosol] -> ADP [cytosol] + H+ [cytosol] + Phosphate [cytosol] + Phosphatidylglycerol (dioctadec-11-enoyl, n-C18:1) [periplasm] | several | - | WP_054752337.1 or ACZ47Z_RS03025 [WP_054753229_1] or WP_083475138.1 | -
Phosphatidylglycerophosphate transport via ABC system (n-C12:0, periplasm) | ATP [cytosol] + H2O [cytosol] + Phosphatidylglycerophosphate (didodecanoyl, n-C12:0) [cytosol] -> ADP [cytosol] + H+ [cytosol] + Phosphate [cytosol] + Phosphatidylglycerophosphate (didodecanoyl, n-C12:0) [periplasm] | several | - | WP_054752337.1 or ACZ47Z_RS03025 [WP_054753229_1] or WP_083475138.1 | -
Phosphatidylglycerophosphate transport via ABC system (n-C18:0, periplasm) | ATP [cytosol] + H2O [cytosol] + Phosphatidylglycerophosphate (dioctadecanoyl, n-C18:0) [cytosol] -> ADP [cytosol] + H+ [cytosol] + Phosphate [cytosol] + Phosphatidylglycerophosphate (dioctadecanoyl, n-C18:0) [periplasm] | several | - | WP_054752337.1 or ACZ47Z_RS03025 [WP_054753229_1] or WP_083475138.1 | -
Phosphatidylglycerophosphate transport via ABC system (n-C18:1, periplasm) | ATP [cytosol] + H2O [cytosol] + Phosphatidylglycerophosphate (dioctadec-11-enoyl, n-C18:1) [cytosol] -> ADP [cytosol] + H+ [cytosol] + Phosphate [cytosol] + Phosphatidylglycerophosphate (dioctadec-11-enoyl, n-C18:1) [periplasm] | several | - | WP_054752337.1 or ACZ47Z_RS03025 [WP_054753229_1] or WP_083475138.1 | -
L-phenylalanine reversible transport via proton symport (periplasm) | H+ [periplasm] + L-Phenylalanine [periplasm] <-> H+ [cytosol] + L-Phenylalanine [cytosol] | several | - | - | -
Inorganic diphosphatase (one proton translocation) (periplasm) | H2O [cytosol] + Diphosphate [cytosol] -> 2 Phosphate [cytosol] + H+ [periplasm] | several | 3.6.1.1 | ACZ47Z_RS11390 [WP_015528101_1] | -
Na+/Propionate symporter (periplasm) | Sodium [periplasm] + Propionate (n-C3:0) [periplasm] -> Sodium [cytosol] + Propionate (n-C3:0) [cytosol] | several | - | WP_054752760.1 | -
L-proline reversible transport via proton symport (periplasm) | H+ [periplasm] + L-Proline [periplasm] <-> H+ [cytosol] + L-Proline [cytosol] | several | - | - | -
Na+/Proline-L symporter (periplasm) | Sodium [periplasm] + L-Proline [periplasm] -> Sodium [cytosol] + L-Proline [cytosol] | several | - | WP_054752760.1 | -
Sucrose transport via PEP:Pyr  (periplasm) | Phosphoenolpyruvate [cytosol] + Sucrose [periplasm] -> Pyruvate [cytosol] + Sucrose 6-phosphate [cytosol] | several | - | ACZ47Z_RS00490 [WP_054753678_1] | -
Xanthine transport in via proton symport (periplasm) | H+ [periplasm] + Xanthine [periplasm] -> H+ [cytosol] + Xanthine [cytosol] | several | - | WP_054752224.1 | -
Xanthine reversible transport (periplasm) | Xanthine [periplasm] <-> Xanthine [cytosol] | several | - | - | -
D-arabinose transport via proton symport (periplasm) | H+ [periplasm] + D Arabinose [periplasm] -> H+ [cytosol] + D Arabinose [cytosol] | several | - | - | -
D-arabinose transport via proton antiport (periplasm) | H+ [periplasm] + D Arabinose [cytosol] -> H+ [cytosol] + D Arabinose [periplasm] | several | - | ACZ47Z_RS12265 [WP_054751607_1] | -

Genes: ACZ47Z_RS02510, ACZ47Z_RS05345, nagE, ACZ47Z_RS09720, WP_054751557.1, WP_054752873.1, ACZ47Z_RS07790, ACZ47Z_RS12265, WP_054752333.1, WP_054752710.1, WP_054752337.1, ACZ47Z_RS03025, WP_083475138.1, ACZ47Z_RS11390, WP_054752760.1, ACZ47Z_RS00490, WP_054752224.1